One subsystem of mit1002_rast_omegga.mdl (wosnat/alteromonas_curation_feb2025), a genome-scale metabolic model of an organism or community that the file does not name: 18 reactions and 15 genes.
The model file names no subsystems; reactions are grouped by the subsystem or pathway that their identifiers have in BiGG, VMH, KEGG or MetaCyc, so a group may be only a fragment of its pathway.

- FAD + L-Proline <-> FADH2 + 1-Pyrroline-5-carboxylate in the cytosol. Proline dehydrogenase (EC 1.5.99.8), encoded by 617_gene.
- NADP + L-Proline <-> NADPH + 2 H+ + 1-Pyrroline-5-carboxylate in the cytosol. L-Proline:NADP+ 5-oxidoreductase (EC 1.5.1.2), encoded by 2959_gene.
- NAD + L-Proline <-> NADH + 2 H+ + 1-Pyrroline-5-carboxylate in the cytosol. L-Proline:NAD+ 5-oxidoreductase (EC 1.5.1.2), encoded by 2959_gene.
- H2O + 4-Guanidinobutanamide -> NH3 + 4-Guanidinobutanoate in the cytosol. 4-Guanidinobutanamide amidohydrolase (EC 3.5.1.4), encoded by 3639_gene.
- L-Arginine + Succinyl-CoA -> CoA + H+ + N2-Succinyl-L-arginine in the cytosol. succinyl-CoA:L-arginine N2-succinyltransferase (EC 2.3.1.109), encoded by 2414_gene.
- H2O + N-Succinyl-L-glutamate <-> L-Glutamate + Succinate in the cytosol. N-succinyl-L-glutamate amidohydrolase (EC 3.5.1.96), encoded by 1475_gene.
- ATP + L-Glutamate -> ADP + L-Glutamyl 5-phosphate in the cytosol. ATP:L-glutamate 5-phosphotransferase (EC 2.7.2.11), encoded by 1806_gene.
- NADPH + H+ + L-Glutamyl 5-phosphate -> NADP + Phosphate + L-Glutamate5-semialdehyde in the cytosol. L-glutamate-5-semialdehyde:NADP+ 5-oxidoreductase (phosphorylating) (EC 1.2.1.41), encoded by 1807_gene.
- H2O + NAD + L-Glutamate5-semialdehyde -> NADH + L-Glutamate + 2 H+ in the cytosol. L-Glutamate 5-semialdehyde:NAD+ oxidoreductase (EC 1.2.1.88, 1.5.1.12), encoded by 617_gene.
- Acetyl-CoA + L-Glutamate -> CoA + H+ + N-Acetyl-L-glutamate in the cytosol. Acetyl-CoA:L-glutamate N-acetyltransferase (EC 2.3.1.1), encoded by 2496_gene and 967_gene and 1352_gene and 3042_gene.
- L-Glutamate5-semialdehyde -> H2O + H+ + 1-Pyrroline-5-carboxylate in the cytosol. L-glutamate 5-semialdehyde dehydratase (spontaneous), no gene assigned.
- H2O + NADP + 4-Aminobutanal -> NADPH + 2 H+ + GABA in the cytosol. 4-Aminobutyraldehyde:NAD+ oxidoreductase (EC 1.2.1.3), encoded by 517_gene.
- H2O + NAD + 4-Aminobutanal -> NADH + 2 H+ + GABA in the cytosol. 4-aminobutanal:NAD+ 1-oxidoreductase (EC 1.2.1.3, 1.2.1.19, 1.2.1.-), encoded by 517_gene.
- H2O + Agmatine -> NH3 + N-Carbamoylputrescine in the cytosol. Agmatine iminohydrolase (EC 3.5.3.12), encoded by 3638_gene.
- H2O + 2 H+ + N-Carbamoylputrescine -> CO2 + NH3 + Putrescine in the cytosol. N-Carbamoylputrescine amidohydrolase (EC 3.5.1.53), encoded by 3639_gene.
- NADPH + H+ + Putrescine + L-Aspartate4-semialdehyde <-> H2O + NADP + (2S)-2-amino-5-[(3-aminopropyl)amino]pentanoate in the cytosol. carboxyspermidine:NADP+ oxidoreductase (EC 1.5.1.43, 1.5.1.-), encoded by 3004_gene.
- H+ + (2S)-2-amino-5-[(3-aminopropyl)amino]pentanoate -> CO2 + Spermidine in the cytosol. carboxyspermidine carboxy-lyase (spermidine-forming) (EC 4.1.1.96, 4.1.1.-), encoded by 3005_gene.
- Phosphocreatine -> Phosphate + Creatinine in the cytosol. rxn05129, no gene assigned.

Subsystem: Arginine and proline metabolism